# Two-component system - Colwellia sp. PAMC 20917
KEGG pathway coz02020
Organism: Colwellia sp. PAMC 20917 (Prokaryotes > Bacteria > other Gammaproteobacteria > Colwellia)
Projected from a reference pathway through KEGG orthologs, so not all of it need apply to this organism.
Class: Environmental Information Processing > Signal transduction

Two-component signal transduction systems enable bacteria to sense, respond, and adapt to changes in their environment or in their intracellular state. Each two-component system consists of a sensor protein-histidine kinase (HK) and a response regulator (RR). In the prototypical two-component pathway, the sensor HK phosphorylates its own conserved His residue in response to a signal(s) in the environment. Subsequently, the phosphoryl group of HK is transferred onto a specific Asp residue on the RR. The activated RR can then effect changes in cellular physiology, often by regulating gene expression. Two-component pathways thus often enable cells to sense and respond to stimuli by inducing changes in transcription.

Interactions and regulation (reference wiring, genes placed by orthology):
* Key: -> activation, -| inhibition, => induced expression, =| repressed expression, --- binding, -+- dissociation, ..> indirect effect, -/- lost interaction, ... state change.
* Orthophosphate is linked to A3Q34_14125 [phoR] (relation type not given)
* A3Q34_14125 [phoR] -> A3Q34_01765 [phoB]/A3Q34_14120 [phoB]; A3Q34_17280 [phoB1] (phosphorylation)
* A3Q34_01765 [phoB]/A3Q34_14120 [phoB] => A3Q34_00390 [ALP]/A3Q34_19275 [ALP]
* A3Q34_17280 [phoB1] => A3Q34_00390 [ALP]/A3Q34_19275 [ALP]
* Magnesium cation is linked to A3Q34_04690 [phoQ] (relation type not given)
* A3Q34_04690 [phoQ] -> A3Q34_04695 [phoP] (phosphorylation)
* Polymyxin B is linked to A3Q34_04690 [phoQ] (relation type not given)
* Potassium cation is linked to A3Q34_12410 [envZ] (relation type not given)
* A3Q34_12410 [envZ] -> ompR (phosphorylation)
* D-Glucose 6-phosphate is linked to A3Q34_01070 [uhpC] (relation type not given)
* A3Q34_09330 [cpxA] -> A3Q34_09325 [cpxR] (phosphorylation)
* A3Q34_09325 [cpxR] => A3Q34_12505 [degP]/A3Q34_13220 [degP]
* A3Q34_14370 [csrA] => A3Q34_07080 [barA]
* A3Q34_07080 [barA] -> sirA (phosphorylation)
* A3Q34_14330 [desK] -> A3Q34_14325 [desR] (phosphorylation)
* A3Q34_02755 [nreC]/A3Q34_06940 [nreC] => A3Q34_02755 [nreC]/A3Q34_06940 [nreC]
* A3Q34_03345 [glnD] -> A3Q34_01445 [glnB]/A3Q34_05650 [glnB]
* A3Q34_01445 [glnB]/A3Q34_05650 [glnB] -> glnL
* glnL -> glnG (phosphorylation)
* glnG => glnA
* Nitrogen is linked to glnL (relation type not given)
* A3Q34_07985 [rpoN] => A3Q34_07275 [pilA]
* A3Q34_13995 [glrK] -> the complex of A3Q34_13985 [glrR] + A3Q34_07985 [rpoN] (phosphorylation)
* the complex of A3Q34_02190 [cheA]/A3Q34_06450 [cheA]/A3Q34_19830 [cheA] + A3Q34_04285 [aer] group (A3Q34_04285 [aer], A3Q34_09930 [aer], A3Q34_19810 [aer], A3Q34_02155 [mcp], A3Q34_02175 [mcp], A3Q34_02950 [mcp], A3Q34_03670 [mcp], A3Q34_08720 [mcp], A3Q34_09685 [mcp], A3Q34_11770 [mcp], A3Q34_12130 [mcp], A3Q34_12190 [mcp], A3Q34_13040 [mcp], A3Q34_14765 [mcp], A3Q34_18100 [mcp], A3Q34_18620 [mcp], A3Q34_19865 [mcp]) + A3Q34_02180 [cheW] group (A3Q34_02180 [cheW], A3Q34_02185 [cheW], A3Q34_06420 [cheW], A3Q34_06425 [cheW], A3Q34_19835 [cheW], A3Q34_19840 [cheW]) -> A3Q34_01650 [cheY] group (A3Q34_01650 [cheY], A3Q34_02195 [cheY], A3Q34_06460 [cheY], A3Q34_19825 [cheY]); A3Q34_02160 [cheB] group (A3Q34_02160 [cheB], A3Q34_02435 [cheB], A3Q34_13860 [cheB], A3Q34_19860 [cheB], A3Q34_02455 [cheBR]); A3Q34_06675 [cheV] (phosphorylation)
* A3Q34_02160 [cheB] group -| A3Q34_04285 [aer] group (demethylation)
* A3Q34_02170 [cheR] group (A3Q34_02170 [cheR], A3Q34_02440 [cheR], A3Q34_06670 [cheR], A3Q34_13855 [cheR], A3Q34_19850 [cheR], A3Q34_02455 [cheBR]) -> A3Q34_04285 [aer] group (methylation)
* A3Q34_06570 [flrA] => A3Q34_06565 [flrB]
* A3Q34_06565 [flrB] -> A3Q34_06560 [flrC] (phosphorylation)
* A3Q34_07985 [rpoN] => A3Q34_06565 [flrB]
* A3Q34_02145 [hsbR] -| A3Q34_02150 [hsbA]/A3Q34_19870 [hsbA] (phosphorylation)
* A3Q34_02150 [hsbA]/A3Q34_19870 [hsbA] -| A3Q34_06685 [flgM]
* A3Q34_06685 [flgM] -| A3Q34_06465 [fliA]

Genes:
* A3Q34_14125: hypothetical protein [K07636; EC 2.7.13.3]
* A3Q34_01765: hypothetical protein [K07657]
* A3Q34_14120: DNA-binding response regulator [K07657]
* A3Q34_17280: DNA-binding response regulator [K07658]
* A3Q34_00390: alkaline phosphatase [K01077; EC 3.1.3.1]
* A3Q34_19275: alkaline phosphatase [K01077; EC 3.1.3.1]
* A3Q34_14130: phosphate-binding protein [K02040]
* A3Q34_04690: histidine kinase [K07637; EC 2.7.13.3]
* A3Q34_04695: DNA-binding response regulator [K07660]
* A3Q34_12410: two-component sensor histidine kinase [K07638; EC 2.7.13.3]
* ompR (A3Q34_12405): DNA-binding response regulator [K07659]
* A3Q34_09330: hypothetical protein [K07640; EC 2.7.13.3]
* A3Q34_09325: DNA-binding response regulator [K07662]
* A3Q34_12505: serine protease [K04771; EC 3.4.21.107]
* A3Q34_13220: serine endoprotease DegQ [K04771; EC 3.4.21.107]
* A3Q34_01860: transporter [K07796]
* A3Q34_01855: efflux transporter periplasmic adaptor subunit [K07798]
* A3Q34_01850: cation transporter [K07787]
* A3Q34_06575: hypothetical protein [K02406]
* A3Q34_06605: branched-chain alpha-keto acid dehydrogenase subunit E2 [K02406]
* A3Q34_06610: branched-chain alpha-keto acid dehydrogenase subunit E2 [K02406]
* A3Q34_06465: RNA polymerase sigma factor FliA [K02405]
* motC (A3Q34_06440): flagellar motor protein [K02556]
* A3Q34_13745: flagellar motor protein PomA [K02556]
* A3Q34_11600: DNA-binding response regulator [K07773]
* A3Q34_11475: cytochrome B [K02259; EC 1.17.99.9]
* dnaA (A3Q34_10420): chromosomal replication initiation protein DnaA [K02313]
* A3Q34_19350: proteobacterial dedicated sortase system histidine kinase [K14980; EC 2.7.13.3]
* A3Q34_07570: NAD-dependent malic enzyme [K00027; EC 1.1.1.38]
* A3Q34_13670: ABC transporter [K09697; EC 7.2.2.4]
* A3Q34_13675: protein NatB [K09696]
* A3Q34_01070: MFS transporter [K07783]
* A3Q34_07080: two-component sensor histidine kinase BarA [K07678; EC 2.7.13.3]
* sirA (A3Q34_01220): DNA-binding response regulator [K07689]
* A3Q34_14370: carbon storage regulator [K03563]
* A3Q34_09675: hypothetical protein [K07679; EC 2.7.13.3]
* A3Q34_14330: hypothetical protein [K07778; EC 2.7.13.3]
* A3Q34_14325: DNA-binding response regulator [K07693]
* A3Q34_02755: DNA-binding response regulator [K07696]
* A3Q34_06940: DNA-binding response regulator [K07696]
* A3Q34_03345: [protein-PII] uridylyltransferase [K00990; EC 2.7.7.59]
* A3Q34_01445: transcriptional regulator [K04751]
* A3Q34_05650: transcriptional regulator [K04751]
* glnL (A3Q34_08850): PAS domain-containing sensor histidine kinase [K07708; EC 2.7.13.3]
* glnG (A3Q34_08855): nitrogen regulation protein NR(I) [K07712]
* glnA (A3Q34_08840): glutamine synthetase [K01915; EC 6.3.1.2]
* A3Q34_16585: acetyl-CoA acetyltransferase [K00626; EC 2.3.1.9]
* A3Q34_07985: RNA polymerase sigma-54 factor [K03092]
* A3Q34_07275: pilus assembly protein TapA [K02650]
* A3Q34_13995: hypothetical protein [K07711; EC 2.7.13.3]
* A3Q34_13985: response regulator GlrR [K07715]
* A3Q34_07245: cytochrome B [K03620]
* A3Q34_02170: chemotaxis protein CheR [K00575; EC 2.1.1.80]
* A3Q34_02440: chemotaxis protein CheR [K00575; EC 2.1.1.80]
* A3Q34_06670: chemotaxis protein CheR [K00575; EC 2.1.1.80]
* A3Q34_13855: chemotaxis protein CheR [K00575; EC 2.1.1.80]
* A3Q34_19850: chemotaxis protein CheR [K00575; EC 2.1.1.80]
* A3Q34_02455: hypothetical protein [K13924; EC 2.1.1.80, 3.1.1.61]
* A3Q34_02155: hypothetical protein [K03406]
* A3Q34_02175: hypothetical protein [K03406]
* A3Q34_02950: chemotaxis protein [K03406]
* A3Q34_03670: chemotaxis protein [K03406]
* A3Q34_08720: chemotaxis protein [K03406]
* A3Q34_09685: hypothetical protein [K03406]
* A3Q34_11770: hypothetical protein [K03406]
* A3Q34_12130: hypothetical protein [K03406]
* A3Q34_12190: hypothetical protein [K03406]
* A3Q34_13040: chemotaxis protein [K03406]
* A3Q34_14765: hypothetical protein [K03406]
* A3Q34_18100: hypothetical protein [K03406]
* A3Q34_18620: hypothetical protein [K03406]
* A3Q34_19865: chemotaxis protein [K03406]
* A3Q34_04285: chemotaxis protein [K03776]
* A3Q34_09930: chemotaxis protein [K03776]
* A3Q34_19810: chemotaxis protein [K03776]
* A3Q34_02180: chemotaxis protein CheW [K03408]
* A3Q34_02185: chemotaxis protein CheW [K03408]
* A3Q34_06420: chemotaxis protein CheW [K03408]
* A3Q34_06425: chemotaxis protein CheW [K03408]
* A3Q34_19835: chemotaxis protein CheW [K03408]
* A3Q34_19840: chemotaxis protein CheW [K03408]
* A3Q34_02190: chemotaxis protein CheA [K03407; EC 2.7.13.3]
* A3Q34_06450: chemotaxis protein CheA [K03407; EC 2.7.13.3]
* A3Q34_19830: chemotaxis protein CheA [K03407; EC 2.7.13.3]
* A3Q34_01650: hypothetical protein [K03413]
* A3Q34_02195: Fis family transcriptional regulator [K03413]
* A3Q34_06460: histidine kinase [K03413]
* A3Q34_19825: Fis family transcriptional regulator [K03413]
* A3Q34_02160: chemotaxis response regulator protein-glutamate methylesterase [K03412; EC 3.1.1.61, 3.5.1.44]
* A3Q34_02435: hypothetical protein [K03412; EC 3.1.1.61, 3.5.1.44]
* A3Q34_13860: hypothetical protein [K03412; EC 3.1.1.61, 3.5.1.44]
* A3Q34_19860: chemotaxis response regulator protein-glutamate methylesterase [K03412; EC 3.1.1.61, 3.5.1.44]
* A3Q34_06675: chemotaxis protein CheW [K03415]
* A3Q34_17620: C4-dicarboxylate ABC transporter substrate-binding protein [K11688]
* A3Q34_17615: hypothetical protein [K11689]
* A3Q34_17610: C4-dicarboxylate ABC transporter permease [K11690]
* A3Q34_06570: sigma-54-dependent Fis family transcriptional regulator [K10941]
* A3Q34_06565: PAS domain-containing sensor histidine kinase [K10942; EC 2.7.13.3]
* A3Q34_06560: sigma-54-dependent Fis family transcriptional regulator [K10943]
* A3Q34_04195: hypothetical protein [K10914]
* A3Q34_07030: glutaminase [K01425; EC 3.5.1.2]
* A3Q34_13245: ubiquinol-cytochrome c reductase iron-sulfur subunit [K00411; EC 7.1.1.8]
* A3Q34_13250: cytochrome B [K00412]
* A3Q34_13255: cytochrome C [K00413]
* A3Q34_18695: cytochrome C oxidase Cbb3 [K00404; EC 7.1.1.9]
* A3Q34_18690: peptidase S41 [K00405]
* A3Q34_18685: cytochrome-c oxidase [K00407]
* A3Q34_18680: cytochrome C oxidase Cbb3 [K00406]
* A3Q34_01740: cytochrome BD ubiquinol oxidase subunit II [K00426; EC 7.1.1.7]
* A3Q34_14430: outer membrane channel protein [K12340]
* A3Q34_06255: polysaccharide biosynthesis protein [K01991]
* A3Q34_06270: polysaccharide biosynthesis/export protein [K01991]
* A3Q34_09530: sugar ABC transporter substrate-binding protein [K01991]
* A3Q34_19510: polysaccharide biosynthesis protein [K01991]
* A3Q34_00235: protein-tyrosine-phosphatase [K25307; EC 3.1.3.48]
* A3Q34_06250: phosphotyrosine protein phosphatase [K25307; EC 3.1.3.48]
* A3Q34_06245: tyrosine protein kinase [K16692; EC 2.7.10.3]
* A3Q34_06240: UDP-N-acetyl glucosamine 2-epimerase [K01791; EC 5.1.3.14]
* A3Q34_06235: UDP-N-acetyl-D-mannosaminuronic acid dehydrogenase [K02472; EC 1.1.1.336]
* A3Q34_13105: hypothetical protein [K07165]
* A3Q34_17670: hypothetical protein [K07165]
* A3Q34_04090: hypothetical protein [K20974; EC 2.7.13.3]
* A3Q34_02145: histidine kinase [K20977]
* A3Q34_02150: anti-anti-sigma factor [K20978]
* A3Q34_19870: anti-anti-sigma factor [K20978]
* A3Q34_06685: flagellar biosynthesis anti-sigma factor FlgM [K02398]
